One subsystem of L_lactis_NZ9000 (DriesClose/Validation-PaRMMoSaHN), a genome-scale metabolic model of an organism or community that the file does not name: 3 reactions and 2 genes.

1. L-Serine:glyoxylate aminotransferase, EC 2.6.1.45
   Glyoxalate + L-Serine <-> Glycine + Hydroxypyruvate  (cytosol)
   Genes: KDHFCO_02425

2. 5,10-Methylenetetrahydrofolate:glycine hydroxymethyltransferase, EC 2.1.2.1
   H2O + Glycine + 5-10-Methylenetetrahydrofolate <-> L-Serine + Tetrahydrofolate  (cytosol)
   Genes: KDHFCO_02995

3. 5,10-methylenetetrahydromethanopterin:glycine hydroxymethyltransferase, EC 2.1.2.1
   L-Serine + H4MPT -> H2O + Glycine + 5,10-Methylenetetrahydromethanopterin  (cytosol)
   Genes: KDHFCO_02995

Subsystem: photorespiration III